SRR9206446.asm1 (Gibbons-Lab/2021_microbiome_course_data): Nicotinate and nicotinamide metabolism
Organism: an organism or community that the file does not name
3 reactions and 2 genes.
The model file names no subsystems; reactions are grouped by the subsystem or pathway that their identifiers have in BiGG, VMH, KEGG or MetaCyc, so a group may be only a fragment of its pathway.

reaction | equation | compartment | EC | gene rule | PMID
ASPO2: L-aspartate oxidase | L-Aspartate + NAD+ → 2 H+ + Iminoaspartate + NADH | cytosol | 1.4.1.21 | k141_115_70 | -
ASPO2y: L-aspartate oxidase | L-Aspartate + NADP+ → 2 H+ + Iminoaspartate + NADPH | cytosol | 1.4.1.21 | k141_115_70 | -
NAPRT: NAPRTase (rev) | H+ + Nicotinate + 5-Phospho-alpha-D-ribose 1-diphosphate ⇌ Nicotinate D-ribonucleotide + Diphosphate | cytosol | 2.4.2.11 | k141_90_21 | -

Genes: k141_115_70, k141_90_21